One subsystem of Path2Models BMID000000142405, a genome-scale metabolic model of Anabaena cylindrica (strain ATCC 27899 / PCC 7122): 36 reactions and 27 genes.
The model assigns no subsystems; reactions are grouped by the KEGG pathway of their KEGG reaction, so a group may be only a fragment of its pathway. Arrows are two-way because the pipeline did not curate directions.

- L-argininium(1+) + fumarate(2-) ⇌ (N(omega)-L-arginino)succinate(1-) in the intracellular. 2-(Nomega-L-arginino)succinate arginine-lyase (fumarate-forming) (EC 4.3.2.1), encoded by Anacy_2640.
- H(+) + diphosphate(3-) + AMP + (N(omega)-L-arginino)succinate(1-) ⇌ L-citrulline zwitterion + ATP + L-aspartate(1-) in the intracellular. L-Citrulline:L-aspartate ligase (AMP-forming) (EC 6.3.4.5), encoded by Anacy_3806.
- H(+) + L-citrulline zwitterion + phosphate ⇌ L-ornithinium(1+) + carbamoyl phosphate(2-) in the intracellular. Carbamoyl-phosphate:L-ornithine carbamoyltransferase (EC 2.1.3.3), encoded by Anacy_4845.
- L-ornithinium(1+) + N-acetyl-L-glutamate(2-) ⇌ N(2)-acetyl-L-ornithine zwitterion + L-glutamate in the intracellular. N2-Acetyl-L-ornithine:L-glutamate N-acetyltransferase (EC 2.3.1.35), encoded by Anacy_5591.
- H2O + N(2)-acetyl-L-ornithine zwitterion ⇌ L-ornithinium(1+) + acetate in the intracellular. N2-Acetyl-L-ornithine amidohydrolase (EC 3.5.1.14, 3.5.1.16), encoded by Anacy_5591.
- H2O + NAD(+) + L-glutamate ⇌ H(+) + NADH(2-) + NH4(+) + 2-oxoglutarate in the intracellular. L-glutamate:NAD+ oxidoreductase (deaminating) (EC 1.4.1.2, 1.4.1.3, 1.4.1.4), encoded by Anacy_4706 or Anacy_2354.
- H2O + NADP(+) + L-glutamate ⇌ H(+) + NH4(+) + 2-oxoglutarate + NADPH in the intracellular. L-Glutamate:NADP+ oxidoreductase (deaminating) (EC 1.4.1.13, 1.4.1.2, 1.4.1.3, 1.4.1.4), encoded by Anacy_4706 or Anacy_2354.
- 2-oxoglutarate + 4-hydroxy-L-glutamate(1-) ⇌ L-glutamate + D-4-hydroxy-2-oxoglutarate in the intracellular. L-erythro-4-hydroxyglutamate:2-oxoglutarate aminotransferase (EC 2.6.1.1, 2.6.1.23), encoded by Anacy_2354.
- pyruvate + glyoxylate ⇌ D-4-hydroxy-2-oxoglutarate in the intracellular. D-4-Hydroxy-2-oxoglutarate glyoxylate-lyase (EC 4.1.1.3, 4.1.2.14, 4.1.3.16), encoded by Anacy_0184.
- 4-hydroxy-L-glutamate(1-) + oxaloacetate ⇌ D-4-hydroxy-2-oxoglutarate + D-aspartate(1-) in the intracellular. D-Aspartate:2-oxoglutarate aminotransferase (EC 2.6.1.21), encoded by Anacy_2354.
- H(+) + L-glutamine zwitterion + ADP + phosphate ⇌ NH4(+) + ATP + L-glutamate in the intracellular. L-Glutamate:ammonia ligase (ADP-forming) (EC 6.3.1.2), encoded by Anacy_0306 or Anacy_0162 or Anacy_4366.
- H2O + L-glutamine zwitterion ⇌ NH4(+) + L-glutamate in the intracellular. L-Glutamine amidohydrolase (EC 1.4.1.13, 1.4.7.1, 3.5.1.2, 3.5.1.38, 4.3.3.6, 6.3.5.4, 6.3.5.5), encoded by Anacy_0162 or Anacy_4366 or Anacy_0306.
- 2 H2O + (S)-1-pyrroline-5-carboxylate + NAD(+) ⇌ H(+) + NADH(2-) + L-glutamate in the intracellular. (S)-1-pyrroline-5-carboxylate:NAD+ oxidoreductase (EC 1.5.1.-, 1.5.1.12), encoded by Anacy_1944.
- 2 H2O + (S)-1-pyrroline-5-carboxylate + NADP(+) ⇌ H(+) + NADPH + L-glutamate in the intracellular. (S)-1-pyrroline-5-carboxylate:NADP+ oxidoreductase (EC 1.5.1.12), encoded by Anacy_1944.
- H(+) + CoA + N-acetyl-L-glutamate(2-) ⇌ acetyl-CoA(4-) + L-glutamate in the intracellular. acetyl-CoA:L-glutamate N-acetyltransferase (EC 2.1.4.1, 2.3.1.1), encoded by Anacy_5591.
- H2O + L-glutamic 5-semialdehyde zwitterion + NAD(+) ⇌ 2 H(+) + NADH(2-) + L-glutamate in the intracellular. L-Glutamate 5-semialdehyde:NAD+ oxidoreductase (EC 1.5.1.12), encoded by Anacy_1944.
- ATP + L-glutamate ⇌ L-gamma-glutamyl phosphate(2-) + ADP in the intracellular. ATP:L-glutamate 5-phosphotransferase (EC 2.7.2.11), encoded by Anacy_3696.
- H(+) + L-gamma-glutamyl phosphate(2-) + NADPH ⇌ L-glutamic 5-semialdehyde zwitterion + NADP(+) + phosphate in the intracellular. L-glutamate-5-semialdehyde:NADP+ 5-oxidoreductase (phosphorylating) (EC 1.2.1.41), encoded by Anacy_4413 or Anacy_4782.
- H(+) + N-acetyl-L-gamma-glutamyl phosphate(3-) + NADPH ⇌ 2-acetamido-5-oxopentanoate + NADP(+) + phosphate in the intracellular. N-acetyl-L-glutamate-5-semialdehyde:NADP+ 5-oxidoreductase (phosphrylating) (EC 1.2.1.38), encoded by Anacy_2677.
- 2 H(+) + (S)-1-pyrroline-5-carboxylate + NADPH ⇌ L-proline + NADP(+) in the intracellular. L-Proline:NADP+ 5-oxidoreductase (EC 1.5.1.2), encoded by Anacy_3077 or Anacy_1944.
- H(+) + H(+) + NADPH + 1-pyrroline-3-hydroxy-5-carboxylate ⇌ NADP(+) + trans-4-hydroxy-L-proline zwitterion in the intracellular. trans-4-Hydroxy-L-proline:NADP+ 5-oxidoreductase (EC 1.5.1.12, 1.5.1.2), encoded by Anacy_3077.
- H(+) + H(+) + NADH(2-) + 1-pyrroline-3-hydroxy-5-carboxylate ⇌ NAD(+) + trans-4-hydroxy-L-proline zwitterion in the intracellular. trans-4-Hydroxy-L-proline:NAD+ 5-oxidoreductase (EC 1.5.1.12, 1.5.1.2), encoded by Anacy_3077.
- H(+) + FADH2 + 1-pyrroline-3-hydroxy-5-carboxylate ⇌ trans-4-hydroxy-L-proline zwitterion + FAD in the intracellular. trans-4-Hydroxy-L-proline:(acceptor) oxidoreductase (EC 1.5.-.-, 1.5.1.12, 1.5.99.8), encoded by Anacy_3077.
- H(+) + H(+) + NADH(2-) + (S)-1-pyrroline-5-carboxylate ⇌ L-proline + NAD(+) in the intracellular. L-Proline:NAD+ 5-oxidoreductase (EC 1.5.1.2, 1.5.99.8), encoded by Anacy_3077 or Anacy_1944.
- 2 H2O + NAD(+) + 1-pyrroline-3-hydroxy-5-carboxylate ⇌ H(+) + NADH(2-) + 4-hydroxy-L-glutamate(1-) in the intracellular. L-1-Pyrroline-3-hydroxy-5-carboxylate:NAD+ oxidoreductase (EC 1.5.1.-, 1.5.1.12), encoded by Anacy_1944.
- 2 H2O + NADP(+) + 1-pyrroline-3-hydroxy-5-carboxylate ⇌ H(+) + 4-hydroxy-L-glutamate(1-) + NADPH in the intracellular. L-1-Pyrroline-3-hydroxy-5-carboxylate:NADP+ oxidoreductase (EC 1.5.1.12), encoded by Anacy_1944.
- H2O + L-4-hydroxyglutamate semialdehyde + NAD(+) ⇌ 2 H(+) + NADH(2-) + 4-hydroxy-L-glutamate(1-) in the intracellular. L-erythro-4-Hydroxyglutamate:NAD+ oxidoreductase (EC 1.5.1.12, 1.5.99.8), encoded by Anacy_1944.
- H(+) + AH2 + (S)-1-pyrroline-5-carboxylate ⇌ L-proline + an oxidized electron acceptor in the intracellular. L-proline:(acceptor) oxidoreductase (EC 1.5.99.8), encoded by Anacy_1944 or Anacy_3077.
- H2O + a peptide ⇌ L-proline + a peptide in the intracellular. R00135 (EC 3.4.11.5), encoded by Anacy_1159 or Anacy_3723.
- 2 H(+) + urea + H2O ⇌ CO(2) + 2 NH4(+) in the intracellular. Urea amidohydrolase (EC 3.5.1.5), encoded by Anacy_5566 or Anacy_5567 or Anacy_5568.
- H(+) + L-argininium(1+) ⇌ CO(2) + agmatinium(2+) in the intracellular. L-arginine carboxy-lyase (agmatine-forming) (EC 4.1.1.19), encoded by Anacy_2959.
- H2O + agmatinium(2+) ⇌ urea + putrescine in the intracellular. Agmatine amidinohydrolase (EC 3.5.3.11), encoded by Anacy_5593.
- H2O + 4-guanidiniumylbutanamide(1+) ⇌ 4-guanidinobutanoic acid zwitterion + NH4(+) in the intracellular. 4-Guanidinobutanamide amidohydrolase (EC 3.5.1.4), encoded by Anacy_2071.
- ATP + N-acetyl-L-glutamate(2-) ⇌ N-acetyl-L-gamma-glutamyl phosphate(3-) + ADP in the intracellular. ATP:N-acetyl-L-glutamate 5-phosphotransferase (EC 2.7.2.8), encoded by Anacy_2951.
- 2 H(+) + N-carbamoylsarcosinate + ADP + phosphate ⇌ N-methylhydantoin + 2 H2O + ATP in the intracellular. N-Methylimidazolidine-2,4-dione amidohydrolase (ATP-hydrolysing) (EC 3.5.2.14), encoded by Anacy_1715.
- creatinine + H2O ⇌ creatine zwitterion in the intracellular. Creatinine amidohydrolase (EC 3.5.2.10), encoded by Anacy_5140.

Subsystem: Arginine and proline metabolism